Methane metabolism in Helicobacter pylori (strain G27)
Subsystem of Path2Models BMID000000140840, a genome-scale metabolic model of Helicobacter pylori (strain G27). It holds 21 reactions and 26 genes.
The model assigns no subsystems; reactions are grouped by the KEGG pathway of their KEGG reaction, so a group may be only a fragment of its pathway. Arrows are two-way because the pipeline did not curate directions.

- D-fructofuranose 1,6-bisphosphate(4-) <=> D-glyceraldehyde 3-phosphate + glycerone phosphate in the intracellular. D-fructose-1,6-bisphosphate D-glyceraldehyde-3-phosphate-lyase (glycerone-phosphate-forming) (EC 4.1.2.13), encoded by HPG27_161 or MetaCyc_GC38_168_MONOMER.
- H2O + D-fructofuranose 1,6-bisphosphate(4-) <=> beta-D-fructofuranose 6-phosphate(2-) + phosphate in the intracellular. D-Fructose-1,6-bisphosphate 1-phosphohydrolase (EC 3.1.3.11), encoded by HPG27_1472 or MetaCyc_GC38_1515_MONOMER.
- H(+) + D-fructofuranose 1,6-bisphosphate(4-) + ADP <=> ATP + beta-D-fructofuranose 6-phosphate(2-) in the intracellular. ATP:D-fructose-6-phosphate 1-phosphotransferase (EC 2.7.1.11), encoded by HPG27_1472.
- H2O + O-phospho-L-serine <=> L-serine + phosphate in the intracellular. O-phospho-L-serine phosphohydrolase (EC 3.1.3.2, 3.1.3.26, 3.1.3.3, 3.1.3.8), encoded by HPG27_614 or MetaCyc_GC38_626_MONOMER.
- (6R)-5,10-methylenetetrahydrofolate + H2O + glycine <=> L-serine + (6S)-5,6,7,8-tetrahydrofolate in the intracellular. 5,10-Methylenetetrahydrofolate:glycine hydroxymethyltransferase (EC 2.1.2.1), encoded by HPG27_169 or MetaCyc_GC38_176_MONOMER.
- H2O + glycine + 5,10-methylenetetrahydromethanopterin(3-) <=> L-serine + 5,6,7,8-tetrahydromethanopterin(3-) in the intracellular. 5,10-methylenetetrahydromethanopterin:glycine hydroxymethyltransferase (EC 2.1.2.-, 2.1.2.1), encoded by HPG27_169.
- L-serine + glyoxylate <=> glycine + 3-hydroxypyruvate in the intracellular. L-Serine:glyoxylate aminotransferase (EC 2.6.1.45), encoded by HPG27_169.
- H(+) + NADH(2-) + formaldehyde <=> methanol + NAD(+) in the intracellular. methanol:NAD+ oxidoreductase (EC 1.1.1.244), encoded by HPG27_444 or HPG27_829.
- hydrogen peroxide + formaldehyde <=> methanol + dioxygen in the intracellular. Methanol:oxygen oxidereductase (EC 1.1.3.13), encoded by HPG27_444 or HPG27_829.
- 2 H(+) + 2 ferrocytochrome c + formaldehyde <=> methanol + 2 ferricytochrome c in the intracellular. methanol:ferricytochrome-c oxidoreductase (EC 1.1.2.7), encoded by HPG27_444 or HPG27_829.
- H(+) + NADH(2-) + 3-phospho-hydroxypyruvate <=> 3-phospho-D-glycerate + NAD(+) in the intracellular. 3-Phospho-D-glycerate:NAD+ 2-oxidoreductase (EC 1.1.1.95), encoded by HPG27_1000 or MetaCyc_GC38_1027_MONOMER.
- 3-phospho-D-glycerate <=> 2-phospho-D-glycerate in the intracellular. 2-Phospho-D-glycerate 2,3-phosphomutase (EC 5.4.2.1, 5.4.2.4), encoded by HPG27_921 or MetaCyc_GC38_941_MONOMER.
- H2O + phosphoenolpyruvate <=> 2-phospho-D-glycerate in the intracellular. 2-phospho-D-glycerate hydro-lyase (phosphoenolpyruvate-forming) (EC 4.2.1.11), encoded by HPG27_141 or MetaCyc_GC38_148_MONOMER.
- H(+) + NADH(2-) + oxaloacetate <=> NAD(+) + (S)-malate in the intracellular. (S)-malate:NAD+ oxidoreductase (EC 1.1.1.299, 1.1.1.37, 1.1.1.38), no gene assigned.
- 2-oxoglutarate + O-phospho-L-serine <=> 3-phospho-hydroxypyruvate + L-glutamate in the intracellular. 3-Phosphoserine:2-oxoglutarate aminotransferase (EC 2.6.1.52), encoded by MetaCyc_GC38_704_MONOMER.
- formaldehyde + glutathione <=> S-(hydroxymethyl)glutathione(1-) in the intracellular. S-(hydroxymethyl)glutathione synthase (EC 4.4.1.22), no gene assigned.
- acetyl phosphate(2-) + ADP <=> acetate + ATP in the intracellular. ATP:acetate phosphotransferase (EC 2.7.2.1, 2.7.2.15), no gene assigned.
- diphosphate(3-) + AMP + acetyl-CoA(4-) <=> CoA + acetate + ATP in the intracellular. Acetate:CoA ligase (AMP-forming) (EC 6.2.1.1), encoded by HPG27_383 or MetaCyc_GC38_394_MONOMER.
- CoA + acetyl phosphate(2-) <=> acetyl-CoA(4-) + phosphate in the intracellular. acetyl-CoA:phosphate acetyltransferase (EC 2.3.1.8), no gene assigned.
- H(+) + CO(2) + reduced ferredoxin + acetyl-CoA(4-) <=> CoA + oxidized ferredoxin + pyruvate in the intracellular. pyruvate:ferredoxin 2-oxidoreductase (CoA-acetylating) (EC 1.2.7.-, 1.2.7.1), encoded by HPG27_1050 or HPG27_1051 or HPG27_1052 or HPG27_1053 or MetaCyc_GC38_1083_MONOMER.
- H2O + pyruvate + ATP <=> 2 H(+) + AMP + phosphoenolpyruvate + phosphate in the intracellular. ATP:pyruvate,water phosphotransferase (EC 2.7.9.2), encoded by HPG27_111 or MetaCyc_GC38_118_MONOMER.